Staphylococcus_aureus_subsp._aureus_USA300_TCH1516_GCF_000017085.1 (wupeng1998/PEAR): Nitrogen metabolism
Organism: Staphylococcus aureus subsp. aureus USA300
7 reactions and 12 genes.
The model file names no subsystems; reactions are grouped by the subsystem or pathway that their identifiers have in BiGG, VMH, KEGG or MetaCyc, so a group may be only a fragment of its pathway.

reaction | equation | compartment | EC | gene rule | PMID
nitrite:quinone oxidoreductase | Hydroquinone, p-Hydroquinone, Quinol, Reduced quinone + Nitrate -> Quinone + H2O + Nitrite | cytosol | - | WP_000692645.1 or WP_000514391.1 or WP_000514391.1 or WP_000934151.1 or WP_000692645.1 | -
Nitrite reductase (NADH) | 4 H+ + 3 NADH + Nitrite -> H2O + 3 NAD+ + Ammonium hydroxide | cytosol | - | WP_000448222.1 and WP_001118736.1 | -
Nitrite reductase (NADPH) | 4 H+ + 3 NADPH + Nitrite -> H2O + 3 NADP+ + Ammonium hydroxide | cytosol | 1.7.1.4 | WP_000448222.1 and WP_001118736.1 | -
Nitrite Reductase (NADPH) | 5 H+ + 3 NADPH + Nitrite -> 2 H2O + 3 NADP+ + Ammonium | cytosol | 1.7.1.4 | WP_000448222.1 and WP_001118736.1 | -
Carbamate kinase | ATP + CO2 + Ammonium <-> ADP + Carbamoyl phosphate + 2 H+ | cytosol | 2.7.2.2 | WP_000036757.1 or WP_001074342.1 or WP_000660034.1 | -
Allophanate hydrolase | Allophanate + H2O + 3 H+ -> 2 CO2 + 2 Ammonium | cytosol | 3.5.1.54 | (WP_000023316.1 and WP_000383180.1) or (WP_000023316.1 and WP_000708692.1) or (WP_000022323.1 and WP_000383180.1) | -
Oxamate transcarbamoylase | Oxalureate + Phosphate -> Carbamoyl phosphate + Oxamate | cytosol | 2.1.3.5 | none (spontaneous) | -